F_prausnitzii_A2165 (cumbof/muODE): ethanol degradation II
Organism: an organism or community that the file does not name
18 reactions and 2 genes.

1. Ethanol:NAD+ oxidoreductase (rxn00543_c0), EC 1.1.1.1
   NAD + Ethanol <-> H+ + NADH + Acetaldehyde  (cytosol)
   Genes: CP022479_1_1990 or CP022479_1_856

2. Glycerol:NAD+ oxidoreductase (rxn00763_c0), EC 1.1.1.1
   NAD + Glycerol <-> H+ + NADH + D-Glyceraldehyde  (cytosol)
   Genes: CP022479_1_1990 or CP022479_1_856

3. Retinol:NAD+ oxidoreductase (rxn01530_c0), EC 1.1.1.1
   NAD + Retinol <-> H+ + NADH + Retinal  (cytosol)
   Genes: CP022479_1_1990 or CP022479_1_856

4. (R)-Mevalonate:NAD+ oxidoreductase (rxn01608_c0), EC 1.1.1.1
   NADH + Mevaldate -> NAD + Mevalonic acid  (cytosol)
   Genes: CP022479_1_1990 or CP022479_1_856

5. Propane-1,3-diol:NAD+ 1-oxidoreductase (rxn01710_c0), EC 1.1.1.1
   H+ + NADH + Propanal <-> NAD + Optal  (cytosol)
   Genes: CP022479_1_1990 or CP022479_1_856

6. Phenylethylalcohol:NAD+ oxidoreductase (rxn01902_c0), EC 1.1.1.1
   NAD + 2-phenylethanol <-> H+ + NADH + alpha-Tolualdehyde  (cytosol)
   Genes: CP022479_1_1990 or CP022479_1_856

7. 4-Hydroxyphenylethanol:NAD+ oxidoreductase (rxn02996_c0), EC 1.1.1.1
   NAD + Tyrosol <-> H+ + NADH + 4-Hydroxyphenylacetaldehyde  (cytosol)
   Genes: CP022479_1_1990 or CP022479_1_856

8. rxn03282 (rxn03282_c0), EC 1.1.1.1
   NAD + 5beta-Cholestane-3alpha,7alpha,26-triol <-> H+ + NADH + 3alpha,7alpha-Dihydroxy-5beta-cholestan-26-al  (cytosol)
   Genes: CP022479_1_1990 or CP022479_1_856

9. 3,4-Dihydroxyphenylethyleneglycol:NAD+ oxidoreductase (rxn03333_c0), EC 1.1.1.1
   NAD + 3,4-Dihydroxyphenylethyleneglycol <-> H+ + NADH + 3,4-Dihydroxymandelaldehyde  (cytosol)
   Genes: CP022479_1_1990 or CP022479_1_856

10. 3-Methylbutanol:NAD(P) oxidoreductase (rxn03955_c0), EC 1.1.1.1
   NAD + Isoamyl alcohol <-> H+ + NADH + 3-Methylbutanal  (cytosol)
   Genes: CP022479_1_1990 or CP022479_1_856

11. 1-hydroxymethylnaphthalene:NAD+ oxidoreductase (rxn04726_c0), EC 1.1.1.1
   NAD + 1-Naphthalenemethanol <-> H+ + NADH + 1-Naphthaldehyde  (cytosol)
   Genes: CP022479_1_1990 or CP022479_1_856

12. (2-naphthyl)methanol:NAD+ oxidoreductase (rxn04736_c0), EC 1.1.1.1
   NAD + (2-Naphthyl)methanol <-> H+ + NADH + 2-Naphthaldehyde  (cytosol)
   Genes: CP022479_1_1990 or CP022479_1_856

13. Trichloroethanol:NAD+ oxidoreductase (rxn04908_c0), EC 1.1.1.1
   H+ + NADH + Chloral hydrate -> H2O + NAD + Trichloroethanol  (cytosol)
   Genes: CP022479_1_1990 or CP022479_1_856

14. alcophosphamide:NAD+ oxidoreductase (rxn11809_c0), EC 1.1.1.1
   H+ + NADH + Aldophosphamide <-> NAD + Alcophosphamide  (cytosol)
   Genes: CP022479_1_1990 or CP022479_1_856

15. 2-phenyl-1,3-propanediol monocarbamate:NAD+ oxidoreductase (rxn11834_c0), EC 1.1.1.1
   NAD + 2-Phenyl-1,3-propanediol monocarbamate <-> H+ + NADH + 3-Carbamoyl-2-phenylpropionaldehyde  (cytosol)
   Genes: CP022479_1_1990 or CP022479_1_856

16. 4-hydroxy-5-phenyltetrahydro-1,3-oxazin-2-one:NAD+ oxidoreductase (rxn11838_c0), EC 1.1.1.1
   NAD + 4-Hydroxy-5-phenyltetrahydro-1,3-oxazin-2-one <-> H+ + NADH + 5-Phenyl-1,3-oxazinane-2,4-dione  (cytosol)
   Genes: CP022479_1_1990 or CP022479_1_856

17. trans-3-Chloro-2-propene-1-ol:NAD+ oxidoreductase (rxn14054_c0), EC 1.1.1.1
   NAD + trans-3-Chloro-2-propene-1-ol <-> H+ + NADH + 3-Chloroallyl aldehyde  (cytosol)
   Genes: CP022479_1_1990 or CP022479_1_856

18. cis-3-Chloro-2-propene-1-ol:NAD+ oxidoreductase (rxn14089_c0), EC 1.1.1.1
   NAD + cis-3-Chloro-2-propene-1-ol <-> H+ + NADH + cis-3-Chloroallyl aldehyde  (cytosol)
   Genes: CP022479_1_1990 or CP022479_1_856

Genes: CP022479_1_1990, CP022479_1_856